AGORA2 Acinetobacter baumannii AB TG27339: Fatty acid oxidation
Organism: Acinetobacter baumannii AB TG27339
8 reactions and 11 genes.

- Acetyl-CoA + Butanoyl-CoA <-> 3-Oxohexanoyl-CoA + CoA in the cytosol. acetyl-CoA C-acyltransferase (butanoyl-CoA) (r) (EC 2.3.1.16), encoded by (B784_RS0110130 or B784_RS0113925 or B784_RS0118455 or B784_RS0104210 or B784_RS0110085) or (B784_RS0113925 or B784_RS0118455 or B784_RS0108200 or B784_RS0104210 or B784_RS0110130 or B784_RS0116285 or B784_RS0110085 or B784_RS0108000).
- Acetyl-CoA + Hexanoyl-CoA (n-C6:0CoA) <-> 3-Oxooctanoyl-CoA + CoA in the cytosol. acetyl-CoA C-acyltransferase (hexanoyl-CoA) (r) (EC 2.3.1.16), encoded by B784_RS0110130 or B784_RS0113925 or B784_RS0118455 or B784_RS0110085 or B784_RS0104210.
- Acetyl-CoA + Octanoyl-CoA (n-C8:0CoA) <-> 3-Oxodecanoyl-CoA + CoA in the cytosol. acetyl-CoA C-acyltransferase (octanoyl-CoA) (r) (EC 2.3.1.16), encoded by B784_RS0113925 or B784_RS0110130 or B784_RS0110085 or B784_RS0104210 or B784_RS0118455.
- Acetyl-CoA + Decanoyl-CoA (n-C10:0CoA) <-> 3-Oxododecanoyl-CoA + CoA in the cytosol. acetyl-CoA C-acyltransferase (decanoyl-CoA) (r) (EC 2.3.1.16), encoded by B784_RS0118455 or B784_RS0110085 or B784_RS0104210 or B784_RS0113925 or B784_RS0110130.
- Acetyl-CoA + Dodecanoyl-CoA (n-C12:0CoA) <-> 3-Oxotetradecanoyl-CoA + CoA in the cytosol. acetyl-CoA C-acyltransferase (dodecanoyl-CoA) (r) (EC 2.3.1.16), encoded by B784_RS0118455 or B784_RS0104210 or B784_RS0110085 or B784_RS0113925 or B784_RS0110130.
- Acetyl-CoA + Tetradecanoyl-CoA (n-C14:0CoA) <-> 3-oxopalmitoyl-CoA(4-) + CoA in the cytosol. acetyl-CoA C-acyltransferase (tetradecanoyl-CoA) (r) (EC 2.3.1.16), encoded by B784_RS0113925 or B784_RS0110130 or B784_RS0118455 or B784_RS0110085 or B784_RS0104210.
- acyl carrier protein + Acetyl-CoA <-> Acetyl-ACP + CoA in the cytosol. Acetyl Coenzyme A Acp Transacylase (EC 2.3.1.38), encoded by unknown gene and B784_RS0102725.
- acyl carrier protein + Malonyl-CoA <-> CoA + Malonyl-[acyl-carrier protein] in the cytosol. Malonyl Coenzyme A-Acp Transacylase (EC 2.3.1.85), encoded by B784_RS0113210 or B784_RS0116665.

Genes: B784_RS0110130, B784_RS0113925, B784_RS0118455, B784_RS0104210, B784_RS0110085, B784_RS0108200, B784_RS0116285, B784_RS0108000, B784_RS0102725, B784_RS0113210, B784_RS0116665